KBase model GCF_000230895.2: Purine metabolism
Organism: Mycolicibacterium rhodesiae NBB3
52 reactions and 68 genes.
The model file names no subsystems; reactions are grouped by the subsystem or pathway that their identifiers have in BiGG, VMH, KEGG or MetaCyc, so a group may be only a fragment of its pathway.

reaction | equation | compartment | EC | gene rule | PMID
rxn00097_c0: ATP:AMP phosphotransferase | ATP + AMP + H+ ⇌ 2 ADP | cytosol | 2.7.4.3 | MYCRHN_RS03215 and MYCRHN_RS14575 | -
rxn02938_c0: 1-(5-Phospho-D-ribosyl)-5-amino-4-imidazolecarboxylate carboxy-lyase | H+ + 5'-Phosphoribosyl-4-carboxy-5-aminoimidazole → CO2 + AIR | cytosol | 4.1.1.21 | (MYCRHN_RS02120 and MYCRHN_RS02125) or MYCRHN_RS02125 or MYCRHN_RS02120 | -
rxn02937_c0: 2-(Formamido)-N1-(5-phosphoribosyl)acetamidine cyclo-ligase (ADP-forming) | ATP + 5'-Phosphoribosylformylglycinamidine ⇌ ADP + Phosphate + H+ + AIR | cytosol | 6.3.3.1 | MYCRHN_RS12375 | -
rxn04457_c0: rxn04457 | 5-Hydroxy-2-oxo-4-ureido-2,5-dihydro-1H-imidazole-5-carboxylate → CO2 + (R)-Allantoin | cytosol | - | - | -
rxn00927_c0: Adenosine ribohydrolase | H2O + Adenosine ⇌ D-Ribose + Adenine | cytosol | 3.2.2.1, 3.2.2.7, 3.2.2.8 | MYCRHN_RS02680 | -
rxn01545_c0: Xanthosine ribohydrolase | H2O + Xanthosine ⇌ D-Ribose + XAN | cytosol | 3.2.2.1, 3.2.2.8 | MYCRHN_RS02680 | -
rxn01299_c0: Inosine ribohydrolase | H2O + Inosine ⇌ D-Ribose + HYXN | cytosol | 3.2.2.1, 3.2.2.2, 3.2.2.8 | MYCRHN_RS02680 | -
rxn01226_c0: Guanosine ribohydrolase | H2O + Guanosine ⇌ D-Ribose + Guanine | cytosol | 3.2.2.1, 3.2.2.8 | MYCRHN_RS02680 | -
rxn01548_c0: guanosine:phosphate alpha-D-ribosyltransferase | Phosphate + Guanosine ⇌ Guanine + Ribose 1-phosphate | cytosol | 2.4.2.1, 2.4.2.15 | MYCRHN_RS02365 | -
rxn00915_c0: GMP:diphosphate 5-phospho-alpha-D-ribosyltransferase | PRPP + Guanine → PPi + H+ + GMP | cytosol | 2.4.2.22, 2.4.2.7, 2.4.2.8 | MYCRHN_RS10695 or MYCRHN_RS28935 | -
rxn00239_c0: ATP:GMP phosphotransferase | ATP + H+ + GMP ⇌ ADP + GDP | cytosol | 2.7.4.8 | MYCRHN_RS26205 | -
rxn01446_c0: Deoxyguanosine:orthophosphate ribosyltransferase | Phosphate + Deoxyguanosine ⇌ Guanine + deoxyribose-1-phosphate | cytosol | 2.4.2.1, 2.4.2.4 | MYCRHN_RS02365 | -
rxn01225_c0: Guanine aminohydrolase | H2O + H+ + Guanine → NH3 + XAN | cytosol | 3.5.4.3 | MYCRHN_RS16950 | -
rxn01297_c0: hypoxanthine:NAD+ oxidoreductase | H2O + NAD + HYXN ⇌ NADH + H+ + XAN | cytosol | 1.17.1.4 | MYCRHN_RS06520 or MYCRHN_RS06515 or MYCRHN_RS06520 | -
rxn01522_c0: xanthine:NAD+ oxidoreductase | H2O + NAD + XAN → NADH + H+ + Urate | cytosol | 1.1.1.204, 1.17.1.4 | MYCRHN_RS06515 and MYCRHN_RS06520 | -
rxn01544_c0: XMP:pyrophosphate phosphoribosyltransferase | PRPP + XAN → PPi + H+ + XMP | cytosol | 2.4.2.22, 2.4.2.8 | MYCRHN_RS10695 or MYCRHN_RS28935 | -
rxn00917_c0: Xanthosine-5'-phosphate:L-glutamine amido-ligase (AMP-forming) | H2O + ATP + L-Glutamine + XMP → PPi + AMP + L-Glutamate + 3 H+ + GMP | cytosol | 6.3.5.2 | MYCRHN_RS02720 and MYCRHN_RS11665 | -
rxn00834_c0: IMP:NAD+ oxidoreductase | H2O + NAD + IMP ⇌ NADH + H+ + XMP | cytosol | 1.1.1.205 | MYCRHN_RS02780 and MYCRHN_RS23515 and MYCRHN_RS02775 | -
rxn01649_c0: Xanthosine:orthophosphate ribosyltransferase | Phosphate + Xanthosine ⇌ XAN + Ribose 1-phosphate | cytosol | 2.4.2.-, 2.4.2.1 | MYCRHN_RS02365 | -
rxn01358_c0: inosine:phosphate alpha-D-ribosyltransferase | Phosphate + Inosine ⇌ HYXN + Ribose 1-phosphate | cytosol | 2.4.2.1, 2.4.2.15 | MYCRHN_RS02365 | -
rxn00836_c0: IMP:diphosphate phospho-D-ribosyltransferase | PRPP + HYXN → PPi + H+ + IMP | cytosol | 2.4.2.8 | MYCRHN_RS10695 | -
rxn00838_c0: IMP:L-aspartate ligase (GDP-forming) | GTP + L-Aspartate + IMP → Phosphate + GDP + 2 H+ + Adenylosuccinate | cytosol | 6.3.4.4 | MYCRHN_RS06435 | -
rxn00800_c0: N6-(1,2-dicarboxyethyl)AMP AMP-lyase (fumarate-forming) | Adenylosuccinate ⇌ AMP + Fumarate | cytosol | 4.3.2.2 | MYCRHN_RS11890 and MYCRHN_RS14155 and MYCRHN_RS14290 | -
rxn03136_c0: 1-(5'-Phosphoribosyl)-5-amino-4-(N-succinocarboxamide)-imidazole AMP-lyase | SAICAR ⇌ H+ + Fumarate + AICAR | cytosol | 4.3.2.2 | MYCRHN_RS11890 and MYCRHN_RS14155 and MYCRHN_RS14290 | -
rxn03137_c0: 10-Formyltetrahydrofolate:5'-phosphoribosyl-5-amino-4-imidazolecarboxamide formyltransferase | 10-Formyltetrahydrofolate + AICAR ⇌ Tetrahydrofolate + FAICAR | cytosol | 2.1.2.3 | MYCRHN_RS16170 | -
rxn03004_c0: 10-Formyltetrahydrofolate:5'-phosphoribosylglycinamide formyltransferase | 10-Formyltetrahydrofolate + GAR ⇌ H+ + Tetrahydrofolate + N-Formyl-GAR | cytosol | 2.1.2.2 | MYCRHN_RS29015 and MYCRHN_RS16165 | -
rxn03084_c0: 5'-Phosphoribosylformylglycinamide:L-glutamine amido-ligase (ADP-forming) | H2O + ATP + L-Glutamine + N-Formyl-GAR → ADP + Phosphate + L-Glutamate + H+ + 5'-Phosphoribosylformylglycinamidine | cytosol | 6.3.5.3 | MYCRHN_RS12265 and MYCRHN_RS12260 and MYCRHN_RS12330 | -
rxn00832_c0: IMP 1,2-hydrolase (decyclizing) | H2O + IMP ⇌ FAICAR | cytosol | 2.1.2.3, 3.5.4.10 | MYCRHN_RS16170 | -
rxn01985_c0: Deoxyinosine:orthophosphate ribosyltransferase | Phosphate + Deoxyinosine ⇌ HYXN + deoxyribose-1-phosphate | cytosol | 2.4.2.1, 2.4.2.4 | MYCRHN_RS02365 | -
rxn01859_c0: Deoxyadenosine:orthophosphate ribosyltransferase | Phosphate + Deoxyadenosine ⇌ Adenine + deoxyribose-1-phosphate | cytosol | 2.4.2.1 | MYCRHN_RS02365 | -
rxn00139_c0: AMP:diphosphate phospho-D-ribosyltransferase | PRPP + Adenine → PPi + AMP + H+ | cytosol | 2.4.2.7, 2.4.2.8 | MYCRHN_RS26655 | -
rxn01138_c0: Adenosine:phosphate alpha-D-ribosyltransferase | Phosphate + Adenosine ⇌ Adenine + Ribose 1-phosphate | cytosol | 2.4.2.1 | MYCRHN_RS02365 | -
rxn00790_c0: 5-phosphoribosylamine:diphosphate phospho-alpha-D-ribosyltransferase (glutamate-amidating) | H2O + L-Glutamine + PRPP → PPi + L-Glutamate + H+ + 5-Phosphoribosylamine | cytosol | 2.4.2.14 | MYCRHN_RS12360 | -
rxn02895_c0: 5-Phospho-D-ribosylamine:glycine ligase (ADP-forming) | ATP + Glycine + 5-Phosphoribosylamine → ADP + Phosphate + H+ + GAR | cytosol | 6.3.4.13 | MYCRHN_RS11860 | -
rxn00237_c0: ATP:GDP phosphotransferase | ATP + GDP ⇌ ADP + GTP | cytosol | 2.7.4.6 | MYCRHN_RS20520 | -
rxn01509_c0: ATP:(d)GMP phosphotransferase | ATP + H+ + dGMP ⇌ ADP + dGDP | cytosol | 2.7.4.12, 2.7.4.8 | MYCRHN_RS26205 | -
rxn01353_c0: ATP:dGDP phosphotransferase | ATP + dGDP ⇌ ADP + dGTP | cytosol | 2.7.4.6 | MYCRHN_RS20520 | -
rxn03147_c0: 1-(5-Phosphoribosyl)-5-amino-4-carboxyimidazole:L-aspartate ligase (ADP-forming) | ATP + L-Aspartate + 5'-Phosphoribosyl-4-carboxy-5-aminoimidazole → ADP + Phosphate + H+ + SAICAR | cytosol | 6.3.2.6 | MYCRHN_RS12210 | -
rxn00515_c0: ATP:IDP phosphotransferase | ATP + IDP ⇌ ADP + ITP | cytosol | 2.7.4.6 | MYCRHN_RS20520 | -
rxn00775_c0: ADPribose ribophosphohydrolase | H2O + ADPribose → AMP + 2 H+ + ribose-5-phosphate | cytosol | 3.6.1.-, 3.6.1.13, 3.6.1.21 | MYCRHN_RS22835 and MYCRHN_RS17840 | -
rxn05231_c0: 2'-Deoxyadenosine 5'-diphosphate:oxidized-thioredoxin 2'-oxidoreductase | ADP + trdrd → H2O + dADP + trdox | cytosol | 1.17.4.1 | MYCRHN_RS29300 and MYCRHN_RS29305 and MYCRHN_RS29240 | -
rxn01127_c0: ATP:dAMP phosphotransferase | ATP + H+ + dAMP ⇌ ADP + dADP | cytosol | 2.7.4.11, 2.7.4.3 | MYCRHN_RS03215 and MYCRHN_RS14575 | -
rxn00839_c0: ATP:dADP phosphotransferase | ATP + dADP ⇌ ADP + dATP | cytosol | 2.7.4.6 | MYCRHN_RS20520 | -
rxn00379_c0: ATP:sulfate adenylyltransferase | ATP + Sulfate ⇌ PPi + APS | cytosol | 2.7.7.4 | (MYCRHN_RS18395 and MYCRHN_RS06915) or (MYCRHN_RS18400 and MYCRHN_RS06920) | -
rxn00361_c0: ATP:adenylylsulfate 3'-phosphotransferase | ATP + APS ⇌ ADP + 3-phosphoadenylylsulfate + H+ | cytosol | 2.7.1.25 | MYCRHN_RS18400 and MYCRHN_RS06920 | -
rxn00303_c0: ATP:GTP 3'-diphosphotransferase | ATP + GTP ⇌ AMP + 2 H+ + Guanosine 5'-triphosphate,3'-diphosphate | cytosol | 2.7.6.5 | MYCRHN_RS26650 or MYCRHN_RS00810 | -
rxn00065_c0: ATP diphosphate-lyase (cyclizing; 3',5'-cyclic-AMP-forming) | ATP → PPi + H+ + cAMP | cytosol | 4.6.1.1 | (MYCRHN_RS10580 and MYCRHN_RS02845 and MYCRHN_RS18950 and MYCRHN_RS17370 and MYCRHN_RS23705 and MYCRHN_RS10070 and MYCRHN_RS22355 and MYCRHN_RS26995 and MYCRHN_RS21885 and MYCRHN_RS18195 and MYCRHN_RS08705 and MYCRHN_RS10830 and MYCRHN_RS18730 and MYCRHN_RS21395 and MYCRHN_RS13455 and MYCRHN_RS07495) or (MYCRHN_RS10580 and MYCRHN_RS02845 and MYCRHN_RS18950 and MYCRHN_RS17370 and MYCRHN_RS10070 and MYCRHN_RS23705 and MYCRHN_RS22355 and MYCRHN_RS21885 and MYCRHN_RS26995 and MYCRHN_RS08705 and MYCRHN_RS18195 and MYCRHN_RS10830 and MYCRHN_RS18730 and MYCRHN_RS21395 and MYCRHN_RS13455 and MYCRHN_RS07495) | -
rxn00101_c0: Urea amidohydrolase | H2O + 2 H+ + Urea → CO2 + 2 NH3 | cytosol | 3.5.1.5 | (MYCRHN_RS23550 and MYCRHN_RS23545 and MYCRHN_RS23555) or (MYCRHN_RS23565 and MYCRHN_RS23560 and MYCRHN_RS23570) | -
rxn00134_c0: ATP:adenosine 5'-phosphotransferase | ATP + Adenosine ⇌ ADP + AMP + H+ | cytosol | 2.7.1.20, 2.7.1.74 | MYCRHN_RS21940 | -
rxn05233_c0: 2'-Deoxyguanosine 5'-diphosphate:oxidized-thioredoxin 2'-oxidoreductase | GDP + trdrd → H2O + dGDP + trdox | cytosol | 1.17.4.1 | MYCRHN_RS29240 and MYCRHN_RS29305 and MYCRHN_RS29300 | -
rxn01858_c0: Deoxyadenosine aminohydrolase | H2O + H+ + Deoxyadenosine → NH3 + Deoxyinosine | cytosol | 3.5.4.4 | MYCRHN_RS02430 | -
rxn01137_c0: Adenosine aminohydrolase | H2O + H+ + Adenosine → NH3 + Inosine | cytosol | 3.5.4.4 | MYCRHN_RS02430 | -

Genes: MYCRHN_RS10695, MYCRHN_RS02365, MYCRHN_RS11890, MYCRHN_RS14155, MYCRHN_RS14290, MYCRHN_RS06520, MYCRHN_RS06515, MYCRHN_RS18400, MYCRHN_RS06920, MYCRHN_RS03215, MYCRHN_RS14575, MYCRHN_RS02120, MYCRHN_RS02125, MYCRHN_RS02720, MYCRHN_RS11665, MYCRHN_RS02680, MYCRHN_RS26655, MYCRHN_RS12360, MYCRHN_RS20520, MYCRHN_RS06435, MYCRHN_RS26205, MYCRHN_RS28935, MYCRHN_RS12210, MYCRHN_RS16170, MYCRHN_RS22835, MYCRHN_RS17840, MYCRHN_RS11860, MYCRHN_RS29300, MYCRHN_RS29305, MYCRHN_RS29240, MYCRHN_RS18395, MYCRHN_RS06915, MYCRHN_RS26650, MYCRHN_RS00810, MYCRHN_RS10580, MYCRHN_RS02845, MYCRHN_RS18950, MYCRHN_RS17370, MYCRHN_RS23705, MYCRHN_RS10070, MYCRHN_RS22355, MYCRHN_RS26995, MYCRHN_RS21885, MYCRHN_RS18195, MYCRHN_RS08705, MYCRHN_RS10830, MYCRHN_RS18730, MYCRHN_RS21395, MYCRHN_RS13455, MYCRHN_RS07495, MYCRHN_RS23550, MYCRHN_RS23545, MYCRHN_RS23555, MYCRHN_RS23565, MYCRHN_RS23560, MYCRHN_RS23570, MYCRHN_RS12375, MYCRHN_RS02780, MYCRHN_RS23515, MYCRHN_RS02775, MYCRHN_RS12265, MYCRHN_RS12260, MYCRHN_RS12330, MYCRHN_RS21940, MYCRHN_RS16950, MYCRHN_RS29015, MYCRHN_RS16165, MYCRHN_RS02430